De Novo Triacylglycerol Biosynthesis TG(10:0/i-22:0/a-25:0) (SMP0101608, PW102648)

Organism: Mus musculus
Category: Metabolic

Reactions:
1. NADH + Dihydroxyacetone phosphate + Hydrogen Ion => NAD + Glycerol 3-phosphate; catalysed by Glycerol-3-phosphate dehydrogenase [NAD(+)], cytoplasmic (Gpd1)
2. Decanoyl-CoA + Glycerol 3-phosphate => Coenzyme A + LPA(10:0/0:0); catalysed by Glycerol-3-phosphate acyltransferase 1, mitochondrial (Gpam)
3. Transport: LPA(10:0/0:0) [Mitochondrial Outer Membrane] => LPA(10:0/0:0) [Endoplasmic Reticulum Membrane]
4. LPA(10:0/0:0) + Isodocosanoyl-CoA => Coenzyme A + PA(10:0/i-22:0); catalysed by 1-acyl-sn-glycerol-3-phosphate acyltransferase beta (Agpat2)
5. Water + PA(10:0/i-22:0) => DG(10:0/i-22:0/0:0) + Phosphate; catalysed by Phosphatidate phosphatase LPIN1 (Lpin1)
6. Anteisopentacosanoyl-CoA + DG(10:0/i-22:0/0:0) => Coenzyme A + TG(10:0/i-22:0/a-25:0); catalysed by Diacylglycerol O-acyltransferase 1 (Dgat1)

Linked pathways:
Glycolysis via Dihydroxyacetone phosphate

Proteins:
Diacylglycerol O-acyltransferase 1 (Dgat1, Q9Z2A7); Glycerol-3-phosphate acyltransferase 1, mitochondrial (Gpam, Q61586); Phosphatidate phosphatase LPIN1 (Lpin1, Q91ZP3); 1-acyl-sn-glycerol-3-phosphate acyltransferase beta (Agpat2, Q8K3K7); Glycerol-3-phosphate dehydrogenase [NAD(+)], cytoplasmic (Gpd1, P13707)

Metabolites:
Anteisopentacosanoyl-CoA; Coenzyme A; DG(10:0/i-22:0/0:0); Decanoyl-CoA; Dihydroxyacetone phosphate; Glycerol 3-phosphate; Hydrogen Ion; Isodocosanoyl-CoA; LPA(10:0/0:0); NAD; NADH; PA(10:0/i-22:0); Phosphate; TG(10:0/i-22:0/a-25:0); Water

Summary:
A triglyceride (TG, triacylglycerol, TAG, or triacylglyceride) is an ester derived from glycerol and three fatty acids. Triglycerides are the main constituents of body fat in humans and other animals, as well as vegetable fat. They are also present in the blood to enable the bidirectional transference of adipose fat and blood glucose from the liver, and are a major component of human skin oils (Wikipedia). De novo biosynthesis of triglycerides is also known as the phosphatidic acid pathway, and it is mainly associated with the liver and adipose tissue. All membrane-localized enzymes are coloured dark green in the image. First, dihydroxyacetone phosphate (or glycerone phosphate) from glycolysis is used by the cytosolic enzyme glycerol-3-phosphate dehydrogenase [NAD(+)] to synthesize sn-glycerol 3-phosphate. Second, the mitochondrial outer membrane enzyme glycerol-3-phosphate acyltransferase esterifies an acyl-group to the sn-1 position of sn-glycerol 3-phosphate to form 1-acyl-sn-glycerol 3-phosphate (lysophosphatidic acid or LPA). The next three steps are localized to the endoplasmic reticulum membrane. The enzyme 1-acyl-sn-glycerol-3-phosphate acyltransferase converts LPA into phosphatidic acid (1,2-diacyl-sn-glycerol 3-phosphate) by esterifying an acyl-group to the sn-2 position of the glycerol backbone. Next, magnesium-dependent phosphatidate phosphatase catalyzes the conversion of phosphatidic acid into diacylglycerol. Last, the enzyme diacylglycerol O-acyltransferase synthesizes triacylglycerol from diacylglycerol and a fatty acyl-CoA.